Pathway: Metabolic pathways - Terricaulis silvestris (part 7 of 8)
KEGG pathway tsv01100
Organism: Terricaulis silvestris (Prokaryotes > Bacteria > Alphaproteobacteria > Terricaulis)
Derived from the reference map by orthology, which does not show that the pathway is active here.

Further reactions:
- CMP <=> Cytidine. UTP + Cytidine <=> UDP + CMP (R00516). Catalysed by uridine kinase: udk.
- CMP <=> Cytidine. GTP + Cytidine <=> GDP + CMP (R00517, EC 2.7.1.48). Catalysed by uridine kinase: udk.
- CMP <=> Cytidine. dATP + Cytidine <=> dADP + CMP (R01548). Catalysed by uridine kinase: udk.
- CMP <=> Cytidine. dGTP + Cytidine <=> dGDP + CMP (R02091). Catalysed by uridine kinase: udk.
- CMP <=> Cytidine. dCTP + Cytidine <=> dCDP + CMP (R02371). Catalysed by uridine kinase: udk.
- CMP <=> Cytidine. dUTP + Cytidine <=> dUDP + CMP (R02372). Catalysed by uridine kinase: udk.
- CDP <=> CMP. ATP + CMP <=> ADP + CDP (R00512, EC 2.7.4.25). Catalysed by CMP/dCMP kinase: cmk (DSM104635_03501).
- dCTP <=> dUTP. dCTP + H2O <=> dUTP + Ammonia (R02325, EC 3.5.4.13). Catalysed by dCTP deaminase: dcd (DSM104635_02963).
- dUDP <=> dUMP. ATP + dUMP <=> ADP + dUDP (R02098, EC 2.7.4.9). Catalysed by dTMP kinase: tmk.
- L-Lysine <=> (3S)-3,6-Diaminohexanoate (R00461, EC 5.4.3.2). Catalysed by lysine 2,3-aminomutase: kamA (DSM104635_00054).
- D-Proline <=> 1-Pyrroline-2-carboxylate. D-Proline + Oxygen <=> 1-Pyrroline-2-carboxylate + Hydrogen peroxide (R02894, EC 1.4.3.3). Catalysed by D-amino-acid oxidase: DSM104635_01202.
- D-Lysine <=> 6-Amino-2-oxohexanoate. D-Lysine + 2-Oxo acid <=> 6-Amino-2-oxohexanoate + D-Amino acid (R02851, EC 2.6.1.21). Catalysed by D-alanine transaminase: dat.
- L-Serine <=> L-Cysteine. L-Serine + Hydrogen sulfide <=> L-Cysteine + H2O (R00891, EC 4.2.1.22). Catalysed by cystathionine beta-synthase: cbs.
- L-Serine <=> 5,10-Methylenetetrahydromethanopterin. L-Serine + 5,6,7,8-Tetrahydromethanopterin <=> 5,10-Methylenetetrahydromethanopterin + Glycine + H2O (R09099, EC 2.1.2.1). Catalysed by glycine hydroxymethyltransferase: glyA1.
- N-Acetyl-D-glucosamine <=> N-Acetyl-alpha-D-glucosamine 1-phosphate. N-Acetyl-D-glucosamine + ATP <=> N-Acetyl-alpha-D-glucosamine 1-phosphate + ADP (R08968, EC 2.7.1.162, 2.7.1.-). Catalysed by N-acetylmuramate 1-kinase: DSM104635_03516.
- Chitobiose <=> N-Acetyl-D-glucosamine. Chitobiose + H2O <=> 2 N-Acetyl-D-glucosamine (R00022, EC 3.2.1.52). Catalysed by beta-N-acetylhexosaminidase: nagZ (DSM104635_01665).
- Uroporphyrinogen I <=> Coproporphyrinogen I. Uroporphyrinogen I <=> Coproporphyrinogen I + 4 CO2 (R04972, EC 4.1.1.37). Catalysed by uroporphyrinogen decarboxylase: hemE.
- Heme <=> Heme O. Heme + H2O + trans,trans-Farnesyl diphosphate <=> Heme O + Diphosphate (R07411, EC 2.5.1.141). Catalysed by heme o synthase: ctaB (DSM104635_01344).
- Heme O <=> Heme A. Heme O + H2O + 2 Acceptor <=> Heme A + 2 Reduced acceptor (R07412, EC 1.17.99.9). Catalysed by heme a synthase: ctaA (DSM104635_02119).
- Hydroxyproline <=> L-1-Pyrroline-3-hydroxy-5-carboxylate. Hydroxyproline + NAD+ <=> L-1-Pyrroline-3-hydroxy-5-carboxylate + NADH + H+ (R03291, EC 1.5.1.2). Catalysed by pyrroline-5-carboxylate reductase: proC.
- Hydroxyproline <=> L-1-Pyrroline-3-hydroxy-5-carboxylate. Hydroxyproline + NADP+ <=> L-1-Pyrroline-3-hydroxy-5-carboxylate + NADPH + H+ (R03293, EC 1.5.1.2). Catalysed by pyrroline-5-carboxylate reductase: proC.
- alpha-D-Ribose 1-phosphate <=> D-Ribose 5-phosphate (R01057, EC 5.4.2.2). Catalysed by phosphomannomutase / phosphoglucomutase: algC.
- UMP <=> UTP. UTP + H2O <=> UMP + Diphosphate (R00662, EC 3.6.1.9, 3.6.1.-). Catalysed by nucleoside triphosphate diphosphatase: mazG; nucleoside triphosphate pyrophosphatase: yhdE, yceF.
- UMP <=> Uridine. UMP + H2O <=> Uridine + Orthophosphate (R00963, EC 3.1.3.5). Catalysed by 5'/3'-nucleotidase: surE.
- UMP <=> Uridine. UTP + Uridine <=> UDP + UMP (R00967). Catalysed by uridine kinase: udk.
- UMP <=> Uridine. GTP + Uridine <=> GDP + UMP (R00968, EC 2.7.1.48). Catalysed by uridine kinase: udk.
- UMP <=> Uridine. ITP + Uridine <=> IDP + UMP (R00970). Catalysed by uridine kinase: udk.
- UMP <=> Uridine. dGTP + Uridine <=> dGDP + UMP (R01880). Catalysed by uridine kinase: udk.
- UMP <=> Uridine. dTTP + Uridine <=> dTDP + UMP (R02097). Catalysed by uridine kinase: udk.
- UMP <=> Uridine. dCTP + Uridine <=> dCDP + UMP (R02327). Catalysed by uridine kinase: udk.
- UMP <=> Uridine. dUTP + Uridine <=> dUDP + UMP (R02332). Catalysed by uridine kinase: udk.
- Riboflavin <=> FMN. FMN + H2O <=> Riboflavin + Orthophosphate (R00548, EC 3.1.3.2). Catalysed by acid phosphatase (class A): phoC (DSM104635_03334).
- Thiamin diphosphate <=> Thiamin triphosphate. Thiamin diphosphate + ADP <=> Thiamin triphosphate + AMP (R11319, EC 2.7.4.3). Catalysed by adenylate kinase: adk.
- Inositol 1-phosphate <=> myo-Inositol. Inositol 1-phosphate + H2O <=> myo-Inositol + Orthophosphate (R01185, EC 3.1.3.25). Catalysed by myo-inositol-1(or 4)-monophosphatase: suhB_1, suhB_2, suhB_3, suhB_4.
- myo-Inositol <=> 2,4,6/3,5-Pentahydroxycyclohexanone. myo-Inositol + NAD+ <=> 2,4,6/3,5-Pentahydroxycyclohexanone + NADH + H+ (R01183, EC 1.1.1.18). Catalysed by myo-inositol 2-dehydrogenase / D-chiro-inositol 1-dehydrogenase: idhA_1 (DSM104635_00348), idhA_2 (DSM104635_00349).
- 2,4,6/3,5-Pentahydroxycyclohexanone <=> 3D-3,5/4-Trihydroxycyclohexane-1,2-dione. 2,4,6/3,5-Pentahydroxycyclohexanone <=> 3D-3,5/4-Trihydroxycyclohexane-1,2-dione + H2O (R02782, EC 4.2.1.44). Catalysed by inosose dehydratase: iolE (DSM104635_00353).
- 3D-3,5/4-Trihydroxycyclohexane-1,2-dione <=> 5-Deoxy-D-glucuronate. 3D-3,5/4-Trihydroxycyclohexane-1,2-dione + H2O <=> 5-Deoxy-D-glucuronate (R08603, EC 3.7.1.22). Catalysed by 3D-(3,5/4)-trihydroxycyclohexane-1,2-dione acylhydrolase (decyclizing): iolD (DSM104635_00352).
- 5-Deoxy-D-glucuronate <=> 2-Deoxy-5-keto-D-gluconic acid (R08503, EC 5.3.1.30). Catalysed by 5-deoxy-glucuronate isomerase: iolB (DSM104635_00354).
- Triacylated phosphatidyl-myo-inositol monomannoside <=> Triacylated phosphatidyl-myo-inositol dimannoside. GDP-D-mannose + Triacylated phosphatidyl-myo-inositol monomannoside <=> GDP + Triacylated phosphatidyl-myo-inositol dimannoside (R12041, EC 2.4.1.346). Catalysed by phosphatidyl-myo-inositol dimannoside synthase: pimB_1 (DSM104635_00214).
- Phosphatidyl-myo-inositol monomannoside <=> Phosphatidyl-myo-inositol dimannoside. GDP-D-mannose + Phosphatidyl-myo-inositol monomannoside <=> GDP + Phosphatidyl-myo-inositol dimannoside (R12040, EC 2.4.1.346). Catalysed by phosphatidyl-myo-inositol dimannoside synthase: pimB_1.
- Menaquinone <=> Menaquinol. Menaquinone + H+ + NADH <=> Menaquinol + NAD+ (R02964, EC 1.6.5.2). Catalysed by NAD(P)H dehydrogenase (quinone): qorB_2 (DSM104635_02982).
- 2-Polyprenyl-6-methoxyphenol <=> 2-Polyprenyl-6-methoxy-1,4-benzoquinone. 2-Polyprenyl-6-methoxyphenol + Oxygen <=> 2-Polyprenyl-6-methoxy-1,4-benzoquinone + H2O (R08773, EC 1.14.13.-). Catalysed by 2-octaprenyl-6-methoxyphenol hydroxylase: ubiH.
- 2-Polyprenyl-6-methoxy-1,4-benzoquinone <=> 2-Polyprenyl-3-methyl-6-methoxy-1,4-benzoquinone. 2-Polyprenyl-6-methoxy-1,4-benzoquinone + S-Adenosyl-L-methionine <=> 2-Polyprenyl-3-methyl-6-methoxy-1,4-benzoquinone + S-Adenosyl-L-homocysteine (R08774). Catalysed by demethylmenaquinone methyltransferase / 2-methoxy-6-polyprenyl-1,4-benzoquinol methylase: ubiE_6.
- 2-Polyprenyl-3-methyl-6-methoxy-1,4-benzoquinone <=> 2-Polyprenyl-3-methyl-5-hydroxy-6-methoxy-1,4-benzoquinone. 2-Polyprenyl-3-methyl-6-methoxy-1,4-benzoquinone + Reduced acceptor + Oxygen <=> 2-Polyprenyl-3-methyl-5-hydroxy-6-methoxy-1,4-benzoquinone + Acceptor + H2O (R08775, EC 1.14.13.-). Catalysed by 3-demethoxyubiquinol 3-hydroxylase: coq7.
- Links Ubiquinol and Ubiquinone. 2 Ubiquinol + Oxygen + 4 H+ <=> 2 Ubiquinone + 2 H2O + 4 H+ (R11325, EC 7.1.1.7). Catalysed by cytochrome bd ubiquinol oxidase subunit I: appC (DSM104635_03706); cytochrome bd ubiquinol oxidase subunit II: cydB (DSM104635_03705).
- meso-2,6-Diaminoheptanedioate <=> UDP-N-acetylmuramoyl-L-alanyl-gamma-D-glutamyl-meso-2,6-diaminopimelate. ATP + UDP-N-acetylmuramoyl-L-alanyl-D-glutamate + meso-2,6-Diaminoheptanedioate <=> ADP + Orthophosphate + UDP-N-acetylmuramoyl-L-alanyl-gamma-D-glutamyl-meso-2,6-diaminopimelate (R02788, EC 6.3.2.13). Catalysed by UDP-N-acetylmuramoyl-L-alanyl-D-glutamate--2,6-diaminopimelate ligase: murE (DSM104635_02832).
- UDP-N-acetylmuramoyl-L-alanyl-gamma-D-glutamyl-meso-2,6-diaminopimelate <=> UDP-N-acetylmuramoyl-L-alanyl-D-glutamyl-6-carboxy-L-lysyl-D-alanyl-D-alanine. ATP + UDP-N-acetylmuramoyl-L-alanyl-gamma-D-glutamyl-meso-2,6-diaminopimelate + D-Alanyl-D-alanine <=> ADP + Orthophosphate + UDP-N-acetylmuramoyl-L-alanyl-D-glutamyl-6-carboxy-L-lysyl-D-alanyl-D-alanine (R04617, EC 6.3.2.10). Catalysed by UDP-N-acetylmuramoyl-tripeptide--D-alanyl-D-alanine ligase: murF (DSM104635_02831).
- UDP-N-acetylmuramoyl-L-alanyl-D-glutamyl-6-carboxy-L-lysyl-D-alanyl-D-alanine <=> Undecaprenyl-diphospho-N-acetylmuramoyl-L-alanyl-D-glutamyl-meso-2,6-diaminopimeloyl-D-alanyl-D-alanine. UDP-N-acetylmuramoyl-L-alanyl-D-glutamyl-6-carboxy-L-lysyl-D-alanyl-D-alanine + di-trans,poly-cis-Undecaprenyl phosphate <=> UMP + Undecaprenyl-diphospho-N-acetylmuramoyl-L-alanyl-D-glutamyl-meso-2,6-diaminopimeloyl-D-alanyl-D-alanine (R05630, EC 2.7.8.13). Catalysed by phospho-N-acetylmuramoyl-pentapeptide-transferase: mraY (DSM104635_02830).
- Undecaprenyl-diphospho-N-acetylmuramoyl-L-alanyl-D-glutamyl-meso-2,6-diaminopimeloyl-D-alanyl-D-alanine <=> Undecaprenyl-diphospho-N-acetylmuramoyl-(N-acetylglucosamine)-L-alanyl-D-glutamyl-meso-2,6-diaminopimeloyl-D-alanyl-D-alanine. Undecaprenyl-diphospho-N-acetylmuramoyl-L-alanyl-D-glutamyl-meso-2,6-diaminopimeloyl-D-alanyl-D-alanine + UDP-N-acetyl-alpha-D-glucosamine <=> Undecaprenyl-diphospho-N-acetylmuramoyl-(N-acetylglucosamine)-L-alanyl-D-glutamyl-meso-2,6-diaminopimeloyl-D-alanyl-D-alanine + UDP (R05032, EC 2.4.1.227). Catalysed by UDP-N-acetylglucosamine--N-acetylmuramyl-(pentapeptide) pyrophosphoryl-undecaprenol N-acetylglucosamine transferase: murG (DSM104635_02827).
- UDP-glucose <=> D-Glucose 1-phosphate. UDP-glucose + H2O <=> UMP + D-Glucose 1-phosphate (R00287, EC 3.6.1.9). Catalysed by nucleoside triphosphate diphosphatase: mazG.
- Sucrose <=> D-Glucose + D-Fructose. Sucrose + H2O <=> D-Fructose + D-Glucose (R00801, EC 3.2.1.20). Catalysed by alpha-glucosidase: malL (DSM104635_03983).
- alpha,alpha-Trehalose <=> D-Glucose. alpha,alpha-Trehalose + H2O <=> 2 D-Glucose (R00010, EC 3.2.1.28). Catalysed by alpha,alpha-trehalase: treA (DSM104635_00458).
- UDP-glucose <=> alpha,alpha'-Trehalose 6-phosphate. UDP-glucose + alpha-D-Glucose 6-phosphate <=> UDP + alpha,alpha'-Trehalose 6-phosphate (R02737, EC 2.4.1.15). Catalysed by trehalose 6-phosphate synthase: otsA (DSM104635_02124).
- alpha,alpha'-Trehalose 6-phosphate <=> alpha,alpha-Trehalose. alpha,alpha'-Trehalose 6-phosphate + H2O <=> alpha,alpha-Trehalose + Orthophosphate (R02778, EC 3.1.3.12). Catalysed by trehalose 6-phosphate phosphatase: otsB (DSM104635_02122).
- Cellobiose <=> D-Glucose. Cellobiose + H2O <=> 2 D-Glucose (R00306, EC 3.2.1.21). Catalysed by beta-glucosidase: bglA_1, bglA_2.
- Cellulose <=> Cellodextrin. Cellulose + H2O <=> Cellulose + Cellodextrin (R11307, EC 3.2.1.4). Catalysed by endoglucanase: celH (DSM104635_02543).
- Cellodextrin <=> Cellobiose. Cellodextrin + (n-2) H2O <=> (n-2) D-Glucose + Cellobiose (R02887, EC 3.2.1.21). Catalysed by beta-glucosidase: bglA_1, bglA_2.
- Cellodextrin <=> Cellobiose (R11308, EC 3.2.1.4). Catalysed by endoglucanase: celH.
- beta-D-Glucoside <=> D-Glucose. beta-D-Glucoside + H2O <=> D-Glucose + ROH (R03527, EC 3.2.1.21). Catalysed by beta-glucosidase: bglA_1, bglA_2.
- D-Glucuronolactone <=> D-Glucarate. D-Glucuronolactone + NAD+ + 2 H2O <=> D-Glucarate + NADH + H+ (R02957, EC 1.2.1.3). Catalysed by aldehyde dehydrogenase (NAD+): geoB, ald_2.
- L-Arabinose <=> L-Arabinono-1,4-lactone. L-Arabinose + NAD+ <=> L-Arabinono-1,4-lactone + NADH + H+ (R01757, EC 1.1.1.376). Catalysed by L-arabinose 1-dehydrogenase: araA (DSM104635_03107).
- L-Arabinonate <=> 2-Dehydro-3-deoxy-L-arabinonate. L-Arabinonate <=> 2-Dehydro-3-deoxy-L-arabinonate + H2O (R02522, EC 4.2.1.25). Catalysed by L-arabonate dehydrase: araC (DSM104635_03102).
- L-Arabinose <=> L-Arabinono-1,4-lactone. L-Arabinose + NADP+ <=> L-Arabinono-1,4-lactone + NADPH + H+ (R10787, EC 1.1.1.376). Catalysed by L-arabinose 1-dehydrogenase: araA.
- O-Succinyl-L-homoserine <=> 2-Oxobutanoate. O-Succinyl-L-homoserine + H2O <=> 2-Oxobutanoate + Succinate + Ammonia (R00999, EC 2.5.1.48). Catalysed by cystathionine gamma-synthase: metB.
- O-Succinyl-L-homoserine <=> L-Homocysteine. O-Succinyl-L-homoserine + Hydrogen sulfide <=> L-Homocysteine + Succinate (R01288, EC 2.5.1.48). Catalysed by cystathionine gamma-synthase: metB.
- Indole-3-acetaldehyde <=> Indole-3-acetate. Indole-3-acetaldehyde + NAD+ + H2O <=> Indole-3-acetate + NADH + H+ (R02678, EC 1.2.1.3). Catalysed by aldehyde dehydrogenase (NAD+): geoB, ald_2.
- (Indol-3-yl)acetamide <=> Indole-3-acetate. (Indol-3-yl)acetamide + H2O <=> Indole-3-acetate + Ammonia (R03096, EC 3.5.1.4). Catalysed by amidase: nylA_1, gatA_2, nylA_2.
- 4-Hydroxybenzoyl-CoA <=> 4-Hydroxybenzoate. 4-Hydroxybenzoyl-CoA + H2O <=> 4-Hydroxybenzoate + CoA (R01301, EC 3.1.2.23). Catalysed by 4-hydroxybenzoyl-CoA thioesterase: DSM104635_00124.
- Phenylacetyl-CoA <=> Phenylacetic acid. Phenylacetyl-CoA + H2O <=> Phenylacetic acid + CoA (R09840, EC 3.1.2.-). Catalysed by acyl-CoA thioesterase: paaI (DSM104635_00658).
- 3-Hydroxyanthranilate <=> Cinnavalininate. 2 3-Hydroxyanthranilate + 4 Oxygen <=> Cinnavalininate + 2 Superoxide + 2 Hydrogen peroxide + 2 H+ (R02670, EC 1.11.1.21). Catalysed by catalase-peroxidase: katG.
- Nicotinate D-ribonucleotide <=> Deamino-NAD+. Deamino-NAD+ + H2O <=> AMP + Nicotinate D-ribonucleotide (R03004, EC 3.6.1.22, 3.6.1.9). Catalysed by NAD+ diphosphatase: nudC (DSM104635_01200); nucleoside triphosphate diphosphatase: mazG.
- Nicotinate D-ribonucleotide <=> Nicotinate D-ribonucleoside. Nicotinate D-ribonucleotide + H2O <=> Nicotinate D-ribonucleoside + Orthophosphate (R03346, EC 3.1.3.5). Catalysed by 5'/3'-nucleotidase: surE.
- NAD+ <=> NADP+. ATP + NAD+ <=> ADP + NADP+ (R00104, EC 2.7.1.23). Catalysed by NAD+ kinase: ppnK (DSM104635_01819).
- NAD+ <=> NADP+. NADPH + NAD+ <=> NADP+ + NADH (R00112, EC 1.6.1.1). Catalysed by NAD(P) transhydrogenase: sthA (DSM104635_01003).
- NAD+ <=> Nicotinamide. NAD+ + Histone N6-acetyl-L-lysine + H2O <=> Nicotinamide + Histone-L-lysine + O-Acetyl-ADP-ribose + H+ (R10633, EC 2.3.1.286). Catalysed by NAD-dependent protein deacetylase/lipoamidase: cobB (DSM104635_01879).
- NAD+ <=> Nicotinamide. NAD+ + Protein N6-acetyl-L-lysine + H2O <=> Nicotinamide + Protein lysine + O-Acetyl-ADP-ribose + H+ (R10634, EC 2.3.1.286). Catalysed by NAD-dependent protein deacetylase/lipoamidase: cobB.
- NAD+ <=> NADP+. NADPH + NAD+ + H+ <=> NADP+ + NADH + H+ (R13176, EC 7.1.1.1). Catalysed by proton-translocating NAD(P)+ transhydrogenase subunit alpha: pntAA (DSM104635_00891), pntA (DSM104635_00895); proton-translocating NAD(P)+ transhydrogenase subunit beta: pntB (DSM104635_00897).
- dGDP <=> dGTP. dGTP + Pyruvate <=> dGDP + Phosphoenolpyruvate (R01858, EC 2.7.1.40). Catalysed by pyruvate kinase: ttuE.
- dGDP <=> dGMP. ATP + dGMP <=> ADP + dGDP (R02090, EC 2.7.4.8). Catalysed by guanylate kinase: gmk.
- dCDP <=> dCMP. ATP + dCMP <=> ADP + dCDP (R01665, EC 2.7.4.25). Catalysed by CMP/dCMP kinase: cmk.
- 4-Methyl-2-oxopentanoate <=> L-Leucine. L-Leucine + H2O + NAD+ <=> 4-Methyl-2-oxopentanoate + Ammonia + NADH + H+ (R01088, EC 1.4.1.9). Catalysed by leucine dehydrogenase: ldh.
- Links Enzyme N6-(lipoyl)lysine + 4-Methyl-2-oxopentanoate and [Dihydrolipoyllysine-residue (2-methylpropanoyl)transferase] S-(3-methylbutanoyl)dihydrolipoyllysine. 4-Methyl-2-oxopentanoate + Enzyme N6-(lipoyl)lysine <=> [Dihydrolipoyllysine-residue (2-methylpropanoyl)transferase] S-(3-methylbutanoyl)dihydrolipoyllysine + CO2 (R01702, EC 1.2.4.4). Catalysed by 2-oxoisovalerate dehydrogenase E1 component subunit alpha: bkdA1; 2-oxoisovalerate dehydrogenase E1 component subunit beta: bkdA2; 2-oxoisovalerate dehydrogenase E1 component: DSM104635_00663.
- GDP-mannose <=> GDP-L-gulose (R07672, EC 5.1.3.18). Catalysed by GDP-D-mannose 3', 5'-epimerase: gerKI.
- GDP-L-gulose <=> GDP-L-galactose (R07673, EC 5.1.3.-). Catalysed by GDP-D-mannose 3', 5'-epimerase: gerKI.
- L-Alanine <=> Pyruvate. L-Alanine + NAD+ + H2O <=> Pyruvate + Ammonia + NADH + H+ (R00396, EC 1.4.1.1). Catalysed by alanine dehydrogenase: ald_1 (DSM104635_00098).
- L-Alanine <=> D-Alanine (R00401, EC 5.1.1.1). Catalysed by alanine racemase: alr (DSM104635_02334).
- Formate <=> CO2. Formate + NAD+ <=> H+ + CO2 + NADH (R00519, EC 1.17.1.9). Catalysed by formate dehydrogenase: DSM104635_03610.
- 4-Guanidinobutanamide <=> 4-Guanidinobutanoate. 4-Guanidinobutanamide + H2O <=> 4-Guanidinobutanoate + Ammonia (R03180, EC 3.5.1.4). Catalysed by amidase: nylA_1, gatA_2, nylA_2.
- D-Arginine <=> 5-Guanidino-2-oxopentanoate. D-Arginine + H2O + Oxygen <=> 5-Guanidino-2-oxopentanoate + Ammonia + Hydrogen peroxide (R02923, EC 1.4.3.3). Catalysed by D-amino-acid oxidase: DSM104635_01202.
- D-Arginine <=> 5-Guanidino-2-oxopentanoate. D-Arginine + 2-Oxo acid <=> 5-Guanidino-2-oxopentanoate + D-Amino acid (R02924, EC 2.6.1.21). Catalysed by D-alanine transaminase: dat.
- Indole <=> L-Tryptophan. L-Serine + Indole <=> L-Tryptophan + H2O (R00674, EC 4.2.1.20). Catalysed by tryptophan synthase alpha chain: trpA; tryptophan synthase beta chain: trpB.
- Pyridoxal phosphate <=> Pyridoxamine phosphate. Pyridoxamine phosphate + H2O + Oxygen <=> Pyridoxal phosphate + Ammonia + Hydrogen peroxide (R00277, EC 1.4.3.5). Catalysed by pyridoxamine 5'-phosphate oxidase: pdxH.
- Pyridoxamine phosphate <=> Pyridoxamine. ATP + Pyridoxamine <=> ADP + Pyridoxamine phosphate (R02493, EC 2.7.1.35). Catalysed by pyridoxine kinase: pdxY.
- D-Gluconic acid <=> D-Glucono-1,5-lactone. D-Glucono-1,5-lactone + H2O <=> D-Gluconic acid (R01519, EC 3.1.1.17). Catalysed by gluconolactonase: gnl_1, gnl_2.
- 2-Dehydro-3-deoxy-D-gluconate <=> (4S)-4,6-Dihydroxy-2,5-dioxohexanoate. 2-Dehydro-3-deoxy-D-gluconate + NAD+ <=> (4S)-4,6-Dihydroxy-2,5-dioxohexanoate + NADH + H+ (R01542, EC 1.1.1.127). Catalysed by 2-dehydro-3-deoxy-D-gluconate 5-dehydrogenase: kduD_2 (DSM104635_03661).
- O-Phospho-L-serine <=> L-Cysteine. O-Phospho-L-serine + Hydrogen sulfide <=> L-Cysteine + Orthophosphate (R07274, EC 2.5.1.47). Catalysed by cysteine synthase: cysK_1, cysK_2.
- Tryptamine <=> Indole-3-acetaldehyde. Tryptamine + H2O + Oxygen <=> Indole-3-acetaldehyde + Ammonia + Hydrogen peroxide (R02173, EC 1.4.3.4). Catalysed by monoamine oxidase: pao.
- 3-[(3aS,4S,7aS)-7a-Methyl-1,5-dioxo-octahydro-1H-inden-4-yl]propanoate <=> 3-[(3aS,4S,7aS)-7a-Methyl-1,5-dioxo-octahydro-1H-inden-4-yl]propanoyl-CoA. ATP + 3-[(3aS,4S,7aS)-7a-Methyl-1,5-dioxo-octahydro-1H-inden-4-yl]propanoate + CoA <=> AMP + Diphosphate + 3-[(3aS,4S,7aS)-7a-Methyl-1,5-dioxo-octahydro-1H-inden-4-yl]propanoyl-CoA (R10769, EC 6.2.1.41). Catalysed by HIP---CoA ligase: lcfB_4 (DSM104635_02997).
- dTTP <=> dTMP. dTTP + H2O <=> dTMP + Diphosphate (R11323, EC 3.6.1.9, 3.6.1.-). Catalysed by nucleoside triphosphate diphosphatase: mazG; nucleoside triphosphate pyrophosphatase: yhdE, yceF.
- Thymidine <=> dTMP. dTMP + H2O <=> Thymidine + Orthophosphate (R01569, EC 3.1.3.5, 3.1.3.89). Catalysed by 5'/3'-nucleotidase: surE; 5'-nucleotidase: DSM104635_02598.
- Coenzyme F420 <=> Coenzyme F420-3. ATP + Coenzyme F420 + L-Glutamate <=> ADP + Coenzyme F420-3 + Orthophosphate (R09401, EC 6.3.2.32). Catalysed by gamma-F420-2:alpha-L-glutamate ligase: lysX (DSM104635_01004).
- Pimeloyl-CoA <=> 6-Carboxyhex-2-enoyl-CoA. Pimeloyl-CoA + NAD+ <=> 6-Carboxyhex-2-enoyl-CoA + NADH + H+ (R05311, EC 1.3.1.62). Catalysed by pimeloyl-CoA dehydrogenase large subunit: acdA_7 (DSM104635_01489); pimeloyl-CoA dehydrogenase small subunit: acdA_8 (DSM104635_01491).
- 3-Hydroxypimeloyl-CoA <=> 3-Oxopimeloyl-CoA. 3-Hydroxypimeloyl-CoA + NAD+ <=> 3-Oxopimeloyl-CoA + NADH + H+ (R05305, EC 1.1.1.35). Catalysed by 3-hydroxyacyl-CoA dehydrogenase / enoyl-CoA hydratase / 3-hydroxybutyryl-CoA epimerase: fadJ_1; 3-hydroxyacyl-CoA dehydrogenase: fadJ_2.
- 3-Oxopimeloyl-CoA <=> Glutaryl-CoA. 3-Oxopimeloyl-CoA + CoA <=> Glutaryl-CoA + Acetyl-CoA (R05586, EC 2.3.1.16). Catalysed by acetyl-CoA acyltransferase: fadA_3, fadA_5, fadA_4.
- Biotin <=> Biotinyl-5'-AMP. ATP + Biotin <=> Diphosphate + Biotinyl-5'-AMP (R01074, EC 6.3.4.15). Catalysed by BirA family transcriptional regulator, biotin operon repressor / biotin---[acetyl-CoA-carboxylase] ligase: birA (DSM104635_02069).
- Biotinyl-5'-AMP <=> Holo-[carboxylase]. Biotinyl-5'-AMP + Apo-[carboxylase] <=> AMP + Holo-[carboxylase] (R05145, EC 6.3.4.15). Catalysed by BirA family transcriptional regulator, biotin operon repressor / biotin---[acetyl-CoA-carboxylase] ligase: birA.
- HCO3- <=> CO2. HCO3- + H+ <=> CO2 + H2O (R10092, EC 4.2.1.1). Catalysed by carbonic anhydrase: cynT (DSM104635_03142).
- Maltose <=> D-Glucose. Maltose + H2O <=> 2 D-Glucose (R00028, EC 3.2.1.20). Catalysed by alpha-glucosidase: malL.
- 4a-Hydroxytetrahydrobiopterin <=> Dihydrobiopterin. 4a-Hydroxytetrahydrobiopterin <=> Dihydrobiopterin + H2O (R04734, EC 4.2.1.96). Catalysed by 4a-hydroxytetrahydrobiopterin dehydratase: phhB (DSM104635_03702).
- Tetrahydrobiopterin <=> 7,8-Dihydrobiopterin. Tetrahydrobiopterin + NADP+ <=> 7,8-Dihydrobiopterin + NADPH + H+ (R11765, EC 1.5.1.3). Catalysed by dihydrofolate reductase: folA_2.
- Naringenin 7-O-beta-D-glucoside <=> Naringin. Naringin + H2O <=> Naringenin 7-O-beta-D-glucoside + beta-L-Rhamnose (R13064, EC 3.2.1.40). Catalysed by alpha-L-rhamnosidase: DSM104635_01750.
- Naringenin <=> Naringenin 7-O-beta-D-glucoside. Naringenin 7-O-beta-D-glucoside + H2O <=> Naringenin + beta-D-Glucose (R13081, EC 3.2.1.21). Catalysed by beta-glucosidase: bglA_1, bglA_2.
- Tyramine <=> 4-Hydroxyphenylacetaldehyde. Tyramine + H2O + Oxygen <=> 4-Hydroxyphenylacetaldehyde + Ammonia + Hydrogen peroxide (R02382, EC 1.4.3.4). Catalysed by monoamine oxidase: pao.
- (S)-4-Hydroxymandelonitrile <=> Dhurrin. Dhurrin + H2O <=> (S)-4-Hydroxymandelonitrile + beta-D-Glucose (R10035, EC 3.2.1.21). Catalysed by beta-glucosidase: bglA_1, bglA_2.
- Sphinganine 1-phosphate <=> Ethanolamine phosphate. Sphinganine 1-phosphate <=> Ethanolamine phosphate + Hexadecanal (R02464, EC 4.1.2.27). Catalysed by sphinganine-1-phosphate aldolase: gadB.
- Reduced FMN <=> FMN. Reduced FMN + NADP+ <=> FMN + NADPH + H+ (R05706, EC 1.5.1.38). Catalysed by FMN reductase: azo1_1, azo1_2.
- S-(Hydroxymethyl)glutathione <=> S-Formylglutathione. S-(Hydroxymethyl)glutathione + NAD+ <=> S-Formylglutathione + NADH + H+ (R06983, EC 1.1.1.284). Catalysed by S-(hydroxymethyl)glutathione dehydrogenase / alcohol dehydrogenase: flhA_2, flhA_3.
- S-Formylglutathione <=> Formate. S-Formylglutathione + H2O <=> Formate + Glutathione (R00527, EC 3.1.2.12). Catalysed by S-formylglutathione hydrolase: fghA (DSM104635_00261).
- Dopamine <=> 3,4-Dihydroxyphenylacetaldehyde. Dopamine + H2O + Oxygen <=> 3,4-Dihydroxyphenylacetaldehyde + Ammonia + Hydrogen peroxide (R04300, EC 1.4.3.4). Catalysed by monoamine oxidase: pao.
- 3-Methoxytyramine <=> 3-Methoxy-4-hydroxyphenylacetaldehyde. 3-Methoxytyramine + H2O + Oxygen <=> 3-Methoxy-4-hydroxyphenylacetaldehyde + Hydrogen peroxide + Ammonia (R04890, EC 1.4.3.4). Catalysed by monoamine oxidase: pao.
- Propanoate <=> Propanoyl-CoA. ATP + Propanoate + CoA <=> AMP + Diphosphate + Propanoyl-CoA (R00925, EC 6.2.1.1). Catalysed by acetyl-CoA synthetase: acsA.
- myo-Inositol 4-phosphate <=> myo-Inositol. myo-Inositol 4-phosphate + H2O <=> myo-Inositol + Orthophosphate (R01186, EC 3.1.3.25). Catalysed by myo-inositol-1(or 4)-monophosphatase: suhB_1, suhB_2, suhB_3, suhB_4.
- Agmatine <=> N-Carbamoylputrescine. Agmatine + H2O <=> N-Carbamoylputrescine + Ammonia (R01416, EC 3.5.3.12). Catalysed by agmatine deiminase: aguA (DSM104635_03655).
- N-Carbamoylputrescine <=> Putrescine. N-Carbamoylputrescine + H2O <=> Putrescine + CO2 + Ammonia (R01152, EC 3.5.1.53). Catalysed by N-carbamoylputrescine amidase: DSM104635_03654.
- 4-Aminobutyraldehyde <=> 4-Aminobutanoate. 4-Aminobutyraldehyde + NADP+ + H2O <=> 4-Aminobutanoate + NADPH + H+ (R01986, EC 1.2.1.3). Catalysed by aldehyde dehydrogenase (NAD+): geoB, ald_2.
- 4-Aminobutyraldehyde <=> 4-Aminobutanoate. 4-Aminobutyraldehyde + NAD+ + H2O <=> 4-Aminobutanoate + NADH + H+ (R02549, EC 1.2.1.3). Catalysed by aldehyde dehydrogenase (NAD+): geoB, ald_2.
- Putrescine <=> 4-Aminobutyraldehyde. Putrescine + Pyruvate <=> 4-Aminobutyraldehyde + L-Alanine (R08714, EC 2.6.1.113). Catalysed by putrescine---pyruvate transaminase: tpa (DSM104635_03668).
- L-Noradrenaline <=> 3,4-Dihydroxymandelaldehyde. L-Noradrenaline + H2O + Oxygen <=> 3,4-Dihydroxymandelaldehyde + Ammonia + Hydrogen peroxide (R02532, EC 1.4.3.4). Catalysed by monoamine oxidase: pao.
- 3,4-Dihydroxymandelaldehyde <=> L-Adrenaline. L-Adrenaline + H2O + Oxygen <=> 3,4-Dihydroxymandelaldehyde + Methylamine + Hydrogen peroxide (R02919, EC 1.4.3.4). Catalysed by monoamine oxidase: pao.
- L-Metanephrine <=> 3-Methoxy-4-hydroxyphenylglycolaldehyde. L-Metanephrine + H2O + Oxygen <=> 3-Methoxy-4-hydroxyphenylglycolaldehyde + Hydrogen peroxide + Methylamine (R04894, EC 1.4.3.4). Catalysed by monoamine oxidase: pao.
- 3,4-Dihydroxymandelaldehyde <=> 3,4-Dihydroxyphenylethyleneglycol. 3,4-Dihydroxyphenylethyleneglycol + NAD+ <=> 3,4-Dihydroxymandelaldehyde + NADH + H+ (R04880, EC 1.1.1.1). Catalysed by S-(hydroxymethyl)glutathione dehydrogenase / alcohol dehydrogenase: flhA_2, flhA_3; alcohol dehydrogenase, propanol-preferring: DSM104635_01453.
- L-Normetanephrine <=> 3-Methoxy-4-hydroxyphenylglycolaldehyde. L-Normetanephrine + H2O + Oxygen <=> 3-Methoxy-4-hydroxyphenylglycolaldehyde + Ammonia + Hydrogen peroxide (R04893, EC 1.4.3.4). Catalysed by monoamine oxidase: pao.
- L-Glutamate 5-semialdehyde <=> L-Glutamate. L-Glutamate 5-semialdehyde + NAD+ + H2O <=> L-Glutamate + NADH + H+ (R00245, EC 1.2.1.88). Catalysed by RHH-type transcriptional regulator, proline utilization regulon repressor / proline dehydrogenase / delta 1-pyrroline-5-carboxylate dehydrogenase: putA.
- 3'-Phosphoadenylyl sulfate <=> Adenylyl sulfate. 3'-Phosphoadenylyl sulfate + H2O <=> Adenylyl sulfate + Orthophosphate (R00508, EC 3.1.3.7). Catalysed by 3'(2'), 5'-bisphosphate nucleotidase: cysQ_1 (DSM104635_00846), cysQ_2 (DSM104635_03003).
- Lactose <=> alpha-D-Glucose + D-Galactose. Lactose + H2O <=> alpha-D-Glucose + D-Galactose (R01678, EC 3.2.1.23). Catalysed by beta-galactosidase: lacZ (DSM104635_03098).
- Raffinose <=> Sucrose. Raffinose + H2O <=> D-Galactose + Sucrose (R01103, EC 3.2.1.22). Catalysed by alpha-galactosidase: rafA (DSM104635_01779).
- Melibiose <=> D-Glucose. Melibiose + H2O <=> D-Galactose + D-Glucose (R01101, EC 3.2.1.22). Catalysed by alpha-galactosidase: rafA.
- D-Gal alpha 1->6D-Gal alpha 1->6D-Glucose <=> D-Galactose. D-Gal alpha 1->6D-Gal alpha 1->6D-Glucose + H2O <=> D-Galactose + Melibiose (R05549, EC 3.2.1.22). Catalysed by alpha-galactosidase: rafA.
- Raffinose <=> Stachyose. Stachyose + H2O <=> Raffinose + D-Galactose (R03634, EC 3.2.1.22). Catalysed by alpha-galactosidase: rafA.
- sn-Glycerol 3-phosphate <=> Glycerone phosphate. sn-Glycerol 3-phosphate + NAD+ <=> Glycerone phosphate + NADH + H+ (R00842, EC 1.1.1.94). Catalysed by glycerol-3-phosphate dehydrogenase (NAD(P)+): gpsA (DSM104635_03716).
- sn-Glycerol 3-phosphate <=> Glycerone phosphate. sn-Glycerol 3-phosphate + NADP+ <=> Glycerone phosphate + NADPH + H+ (R00844, EC 1.1.1.94). Catalysed by glycerol-3-phosphate dehydrogenase (NAD(P)+): gpsA.
- sn-Glycerol 3-phosphate <=> Glycerol. ATP + Glycerol <=> ADP + sn-Glycerol 3-phosphate (R00847, EC 2.7.1.30). Catalysed by glycerol kinase: glpK (DSM104635_02387).
- sn-Glycerol 3-phosphate <=> 1-Acyl-sn-glycerol 3-phosphate. Acyl phosphate + sn-Glycerol 3-phosphate <=> 1-Acyl-sn-glycerol 3-phosphate + Orthophosphate (R12241, EC 2.3.1.275). Catalysed by acyl phosphate:glycerol-3-phosphate acyltransferase: plsY (DSM104635_01561).
- 1,2-Diacyl-sn-glycerol <=> Phosphatidate. ATP + 1,2-Diacyl-sn-glycerol <=> ADP + Phosphatidate (R02240, EC 2.7.1.107). Catalysed by diacylglycerol kinase (ATP): dgkA (DSM104635_03852).
- cis-4-Hydroxy-D-proline <=> 1-Pyrroline-4-hydroxy-2-carboxylate. cis-4-Hydroxy-D-proline + Oxygen <=> 1-Pyrroline-4-hydroxy-2-carboxylate + Hydrogen peroxide (R04221, EC 1.4.3.3). Catalysed by D-amino-acid oxidase: DSM104635_01202.
- Phytic acid <=> D-myo-Inositol 1,2,4,5,6-pentakisphosphate. Phytic acid + H2O <=> D-myo-Inositol 1,2,4,5,6-pentakisphosphate + Orthophosphate (R03371, EC 3.1.3.8). Catalysed by 3-phytase: phy (DSM104635_00346).
- Lactosylceramide <=> Globotriaosylceramide. H2O + Globotriaosylceramide <=> D-Galactose + Lactosylceramide (R05961, EC 3.2.1.22). Catalysed by alpha-galactosidase: rafA.
